One subsystem of AOryzifermentans (Anna-cell/mimeco), a genome-scale metabolic model of an organism or community that the file does not name: 3 reactions and 1 gene.

1. rxn04674, EC 2.1.1.163
   S-Adenosyl-L-methionine + Demethylphylloquinone → H+ + S-Adenosyl-homocysteine + Vitamin K1  (cytosol)
   Genes: WP_006115302.1

2. S-adenosylmethione:2-demthylmenaquinole methyltransferase (menaquinone 8), EC 2.1.1.163
   S-Adenosyl-L-methionine + 2-Demethylmenaquinol 8 → H+ + S-Adenosyl-homocysteine + Menaquinol 8  (cytosol)
   Genes: WP_006115302.1

3. RXN-9220, EC 2.1.1.163
   S-Adenosyl-L-methionine + 2-[(2E,6E,10E,14E,18E)-3,7,11,15,19,23-hexamethyltetracosa-2,6,10,14,18,22-hexaen-1-yl]naphthalene-1,4-diol → H+ + S-Adenosyl-homocysteine + Menaquinol6  (cytosol)
   Genes: WP_006115302.1

Subsystem: menaquinol-7 biosynthesis